One subsystem of 946_or_mb1_mdr_rdr_dp_mb2_lib_bz_fix (JorgeAEP/JorgeEspejel_MasterThesis), a genome-scale metabolic model of an organism or community that the file does not name: 4 reactions and 7 genes.
The model file names no subsystems; reactions are grouped by the subsystem or pathway that their identifiers have in BiGG, VMH, KEGG or MetaCyc, so a group may be only a fragment of its pathway.

1. Phenethylamine oxidase, EC 1.4.3.21, 1.4.3.22, 1.4.3.4, 1.4.3.6
   H2O + O2 + Phenethylamine => Hydrogen peroxide + Ammonium + Phenylacetaldehyde  (cytosol)
   Rhea 25265, 25266; KEGG R02613; MetaNetX MNXR102461

2. Phenylacetyl-CoA oxygenase/reductase
   Hydrogen + O2 + Phenylacetyl-CoA => 1,2-Dihydroxy-1,2-dihydrophenylacetyl-CoA  (cytosol)
   Genes: DJGOON_02934 and DJGOON_02935 and DJGOON_02936
   MetaNetX MNXR102613

3. D Amino acid dehydrogenase  phe D
   FAD + H2O + D-phenylalanine => FADH2 + Ammonium + Phenylpyruvate  (cytosol)
   Genes: DJGOON_03262 or DJGOON_05768

4. Phenylpyruvate:oxygen oxidoreductase (hydroxylating,decarboxylating), EC 1.13.11.27
   O2 + Phenylpyruvate => 2-Hydroxyphenylacetate + CO2  (cytosol)
   Genes: DJGOON_01632 or DJGOON_03636
   Rhea 31107, 31108; KEGG R01372; MetaNetX MNXR126511

Genes: DJGOON_02934, DJGOON_02935, DJGOON_02936, DJGOON_03262, DJGOON_05768, DJGOON_01632, DJGOON_03636

Subsystem: Phenylalanine metabolism